Phospholipid Biosynthesis CL(14:0/18:1(9Z)/19:0cycw7/14:0) (SMP0121377, PW122685)

Organism: Pseudomonas aeruginosa
Category: Metabolite Pathway / Metabolic
Propagated by homology from SMP0001065

Description:
Phospholipids are membrane components in P. aeruginosa. All phospholipids contain sn-glycerol-3-phosphate esterified with fatty acids at the sn-1 and sn-2 positions. The reaction starts from a glycerone phosphate (dihydroxyacetone phosphate) produced in glycolysis. The glycerone phosphate is transformed into an sn-glycerol 3-phosphate (glycerol 3 phosphate) by NADPH-driven glycerol-3-phosphate dehydrogenase. sn-Glycerol 3-phosphate is transformed to a 1-acyl-sn-glycerol 3-phosphate (lysophosphatidic acid). This can be achieved by an sn-glycerol-3-phosphate acyltransferase that interacts either with a long-chain acyl-CoA or with an acyl-[acp]. The 1-acyl-sn-glycerol 3-phosphate is transformed into a 1,2-diacyl-sn-glycerol 3-phosphate (phosphatidic acid) through a 1-acylglycerol-3-phosphate O-acyltransferase. This compound is then converted into a CPD-diacylglycerol through a CTP phosphatidate cytididyltransferase. CPD-diacylglycerol can be transformed either into an L-1-phosphatidylserine or an L-1-phosphatidylglycerol-phosphate through a phosphatidylserine synthase or a phosphatidylglycerophosphate synthase, respectively. The L-1-phosphatidylserine transforms into L-1-phosphatidylethanolamine through a phosphatidylserine decarboxylase. On the other hand, L-1-phosphatidylglycerol-phosphate gets transformed into an L-1-phosphatidyl-glycerol through a phosphatidylglycerophosphatase. These 2 products combine to produce a cardiolipin and an ethanolamine. The L-1 phosphatidyl-glycerol can also interact with cardiolipin synthase resulting in a glycerol and a cardiolipin.

Proteins:
Cardiolipin synthase A (clsA, B7V5T6); acyl-[acp]; Phosphatidylserine decarboxylase proenzyme (psd, A6VD70); Glycerol-3-phosphate acyltransferase (plsB, B7V2U0)

Metabolites:
CDP-DG(14:0/18:1(9Z)); CDP-DG(19:0cycw7/14:0); CL(14:0/18:1(9Z)/19:0cycw7/14:0); Carbon dioxide; Coenzyme A; Cytidine monophosphate; Cytidine triphosphate; Dihydroxyacetone phosphate; Ethanolamine; Glycerol; Glycerol 3-phosphate; Hydrogen Ion; L-Serine; LPA(14:0/0:0); NADP; NADPH; Oleoyl-CoA; PA(14:0/18:1(9Z)); PE(14:0/18:1(9Z)); PG(14:0/18:1(9Z)); PG(19:0cycw7/14:0); PGP(19:0cycw7/14:0); PS(14:0/18:1(9Z)); Phosphate; Pyrophosphate; Tetradecanoyl-CoA; Water; a holo-[acyl-carrier protein]

Steps:
1. Dihydroxyacetone phosphate + Hydrogen Ion + NADPH => NADP + Glycerol 3-phosphate; catalyst: glycerol-3-phosphate dehydrogenase (aerobic); EC 1.1.1.94
2. acyl-[acp] + Glycerol 3-phosphate => a holo-[acyl-carrier protein] + LPA(14:0/0:0); catalyst: Glycerol-3-phosphate acyltransferase (plsB); EC 2.3.1.15
3. LPA(14:0/0:0) + acyl-[acp] => a holo-[acyl-carrier protein] + PA(14:0/18:1(9Z)); EC 2.3.1.51
4. Cytidine triphosphate + Hydrogen Ion + PA(14:0/18:1(9Z)) => CDP-DG(14:0/18:1(9Z)) + Pyrophosphate
5. CDP-DG(14:0/18:1(9Z)) + L-Serine => Cytidine monophosphate + PS(14:0/18:1(9Z)) + Hydrogen Ion
6. PS(14:0/18:1(9Z)) + Hydrogen Ion => Carbon dioxide + PE(14:0/18:1(9Z)); catalyst: Phosphatidylserine decarboxylase proenzyme (psd)
7. Oleoyl-CoA + LPA(14:0/0:0) => Coenzyme A + PA(14:0/18:1(9Z))
8. CDP-DG(19:0cycw7/14:0) + Glycerol 3-phosphate => Cytidine monophosphate + Hydrogen Ion + PGP(19:0cycw7/14:0); EC 2.7.8.5
9. Water + PGP(19:0cycw7/14:0) => PG(19:0cycw7/14:0) + Phosphate; catalyst: phosphatidylglycerophosphatase
10. PG(19:0cycw7/14:0) + PG(14:0/18:1(9Z)) => Glycerol + CL(14:0/18:1(9Z)/19:0cycw7/14:0); catalyst: cardiolipin synthase (clsA); EC 2.7.8.-
11. PG(19:0cycw7/14:0) + PE(14:0/18:1(9Z)) => Ethanolamine + CL(14:0/18:1(9Z)/19:0cycw7/14:0)
12. Tetradecanoyl-CoA + Glycerol 3-phosphate => Coenzyme A + LPA(14:0/0:0); catalyst: Glycerol-3-phosphate acyltransferase (plsB)

Linked pathways:
Glycolysis and Pyruvate Dehydrogenase (SMP0000807) via Dihydroxyacetone phosphate

References:
PMID 17038190, PMID 28767643, PMID 8654980, PMID 10984043, PMID 19047519